Pathway: Biosynthesis of secondary metabolites - Chlamydia avium
KEGG pathway cav01110
Organism: Chlamydia avium (Prokaryotes > Bacteria > Chlamydiota > Chlamydia)
Projected from a reference pathway through KEGG orthologs, so not all of it need apply to this organism.
Class: Pathway map

## Heme biosynthesis, plants and bacteria, glutamate => heme (module M00121, complete in this genome)
1) L-Glutamate <=> L-Glutamyl-tRNA(Glu). tRNA(Glu) + L-Glutamate + ATP <=> L-Glutamyl-tRNA(Glu) + Diphosphate + AMP (R05578, EC 6.1.1.17). Catalysed by glutamyl-tRNA synthetase: gltX (M832_00140).
2) L-Glutamyl-tRNA(Glu) <=> (S)-4-Amino-5-oxopentanoate. L-Glutamyl-tRNA(Glu) + NADPH + H+ <=> (S)-4-Amino-5-oxopentanoate + tRNA(Glu) + NADP+ (R04109, EC 1.2.1.70). Catalysed by glutamyl-tRNA reductase: hemA (M832_08280).
3) (S)-4-Amino-5-oxopentanoate <=> 5-Aminolevulinate. 5-Aminolevulinate <=> (S)-4-Amino-5-oxopentanoate (R02272, EC 5.4.3.8). Catalysed by glutamate-1-semialdehyde 2,1-aminomutase: hemL (M832_04080).
4) 5-Aminolevulinate <=> Porphobilinogen. 2 5-Aminolevulinate <=> Porphobilinogen + 2 H2O (R00036, EC 4.2.1.24). Catalysed by porphobilinogen synthase: hemB (M832_07990).
5) Porphobilinogen <=> Hydroxymethylbilane. 4 Porphobilinogen + H2O <=> Hydroxymethylbilane + 4 Ammonia (R00084, EC 2.5.1.61). Catalysed by hydroxymethylbilane synthase: hemC (M832_01500).
6) Hydroxymethylbilane <=> Uroporphyrinogen III. Hydroxymethylbilane <=> Uroporphyrinogen III + H2O (R03165, EC 4.2.1.75). Catalysed by uroporphyrinogen-III synthase: M832_00550.
7) Uroporphyrinogen III <=> Coproporphyrinogen III. Uroporphyrinogen III <=> Coproporphyrinogen III + 4 CO2 (R03197, EC 4.1.1.37). Catalysed by uroporphyrinogen decarboxylase: hemE (M832_06460).
8) Coproporphyrinogen III <=> Protoporphyrinogen IX. Coproporphyrinogen III + 2 S-Adenosyl-L-methionine <=> Protoporphyrinogen IX + 2 CO2 + 2 L-Methionine + 2 5'-Deoxyadenosine (R06895, EC 1.3.98.3). Catalysed by oxygen-independent coproporphyrinogen III oxidase: hemN_2 (M832_06470).
9) Protoporphyrinogen IX <=> Protoporphyrin. Protoporphyrinogen IX + 3 Oxygen <=> Protoporphyrin + 3 Hydrogen peroxide (R03222, EC 1.3.3.4). Catalysed by protoporphyrinogen/coproporphyrinogen III oxidase: hemG (M832_06480).
10) Protoporphyrin <=> Heme. Protoporphyrin + Fe2+ <=> Heme + 2 H+ (R00310, EC 4.98.1.1). Catalysed by protoporphyrin/coproporphyrin ferrochelatase: hemH (M832_09390).

## Shikimate pathway, phosphoenolpyruvate + erythrose-4P => chorismate (module M00022, complete in this genome)
1) Phosphoenolpyruvate + D-Erythrose 4-phosphate <=> 2-Dehydro-3-deoxy-D-arabino-heptonate 7-phosphate. Phosphoenolpyruvate + D-Erythrose 4-phosphate + H2O <=> 2-Dehydro-3-deoxy-D-arabino-heptonate 7-phosphate + Orthophosphate (R01826, EC 2.5.1.54). Catalysed by 3-deoxy-7-phosphoheptulonate synthase: aroG (M832_00920).
2) 2-Dehydro-3-deoxy-D-arabino-heptonate 7-phosphate <=> 3-Dehydroquinate. 2-Dehydro-3-deoxy-D-arabino-heptonate 7-phosphate <=> 3-Dehydroquinate + Orthophosphate (R03083, EC 4.2.3.4). Catalysed by 3-dehydroquinate synthase: aroB (M832_04950).
3) 3-Dehydroquinate <=> 3-Dehydroshikimate. 3-Dehydroquinate <=> 3-Dehydroshikimate + H2O (R03084, EC 4.2.1.10). Catalysed by 3-dehydroquinate dehydratase / shikimate dehydrogenase: aroE (M832_04960).
4) 3-Dehydroshikimate <=> Shikimate. Shikimate + NADP+ <=> 3-Dehydroshikimate + NADPH + H+ (R02413, EC 1.1.1.25). Catalysed by 3-dehydroquinate dehydratase / shikimate dehydrogenase: aroE.
5) Shikimate <=> Shikimate 3-phosphate. ATP + Shikimate <=> ADP + Shikimate 3-phosphate (R02412, EC 2.7.1.71). Catalysed by shikimate kinase: aroK (M832_04930).
6) Shikimate 3-phosphate <=> 5-O-(1-Carboxyvinyl)-3-phosphoshikimate. Phosphoenolpyruvate + Shikimate 3-phosphate <=> Orthophosphate + 5-O-(1-Carboxyvinyl)-3-phosphoshikimate (R03460, EC 2.5.1.19). Catalysed by 3-phosphoshikimate 1-carboxyvinyltransferase: aroA (M832_04920).
7) 5-O-(1-Carboxyvinyl)-3-phosphoshikimate <=> Chorismate. 5-O-(1-Carboxyvinyl)-3-phosphoshikimate <=> Chorismate + Orthophosphate (R01714, EC 4.2.3.5). Catalysed by chorismate synthase: aroC (M832_04940).

## Riboflavin biosynthesis, plants and bacteria, GTP => riboflavin/FMN/FAD (module M00125, partly present)
1) GTP <=> 2,5-Diamino-6-(5-phospho-D-ribosylamino)pyrimidin-4(3H)-one. GTP + 4 H2O <=> Formate + 2,5-Diamino-6-(5-phospho-D-ribosylamino)pyrimidin-4(3H)-one + 2 Orthophosphate (R00425, EC 3.5.4.25). Catalysed by 3,4-dihydroxy 2-butanone 4-phosphate synthase / GTP cyclohydrolase II: ribBA (M832_06740).
2) 2,5-Diamino-6-(5-phospho-D-ribosylamino)pyrimidin-4(3H)-one <=> 5-Amino-6-(5'-phosphoribosylamino)uracil. 2,5-Diamino-6-(5-phospho-D-ribosylamino)pyrimidin-4(3H)-one + H2O <=> 5-Amino-6-(5'-phosphoribosylamino)uracil + Ammonia (R03459, EC 3.5.4.26). Catalysed by diaminohydroxyphosphoribosylaminopyrimidine deaminase / 5-amino-6-(5-phosphoribosylamino)uracil reductase: ribD (M832_06750).
3) 5-Amino-6-(5'-phosphoribosylamino)uracil <=> 5-Amino-6-(5'-phospho-D-ribitylamino)uracil. 5-Amino-6-(5'-phospho-D-ribitylamino)uracil + NADP+ <=> 5-Amino-6-(5'-phosphoribosylamino)uracil + NADPH + H+ (R03458, EC 1.1.1.193). Catalysed by diaminohydroxyphosphoribosylaminopyrimidine deaminase / 5-amino-6-(5-phosphoribosylamino)uracil reductase: ribD.
4) 5-Amino-6-(5'-phospho-D-ribitylamino)uracil <=> 5-Amino-6-(1-D-ribitylamino)uracil. Reaction R07280. No gene is listed for this step.
5) New starting compound: D-Ribulose 5-phosphate <=> L-3,4-Dihydroxybutan-2-one 4-phosphate. D-Ribulose 5-phosphate <=> L-3,4-Dihydroxybutan-2-one 4-phosphate + Formate (R07281, EC 4.1.99.12). Catalysed by 3,4-dihydroxy 2-butanone 4-phosphate synthase / GTP cyclohydrolase II: ribBA.
6) 5-Amino-6-(1-D-ribitylamino)uracil + L-3,4-Dihydroxybutan-2-one 4-phosphate <=> 6,7-Dimethyl-8-(D-ribityl)lumazine. 5-Amino-6-(1-D-ribitylamino)uracil + L-3,4-Dihydroxybutan-2-one 4-phosphate <=> 6,7-Dimethyl-8-(D-ribityl)lumazine + 2 H2O + Orthophosphate (R04457, EC 2.5.1.78). Catalysed by 6,7-dimethyl-8-ribityllumazine synthase: ribH (M832_06730).
7) 6,7-Dimethyl-8-(D-ribityl)lumazine <=> Riboflavin. 2 6,7-Dimethyl-8-(D-ribityl)lumazine <=> Riboflavin + 5-Amino-6-(1-D-ribitylamino)uracil (R00066, EC 2.5.1.9). Catalysed by riboflavin synthase: ribE (M832_00440).
8) Riboflavin <=> FMN. ATP + Riboflavin <=> ADP + FMN (R00549, EC 2.7.1.26). Catalysed by riboflavin kinase / FMN adenylyltransferase: ribF (M832_02740).
9) FMN <=> FAD. ATP + FMN <=> Diphosphate + FAD (R00161, EC 2.7.7.2). Catalysed by riboflavin kinase / FMN adenylyltransferase: ribF.

## Lysine biosynthesis, DAP aminotransferase pathway, aspartate => lysine (module M00527, partly present)
1) L-Aspartate <=> 4-Phospho-L-aspartate. ATP + L-Aspartate <=> ADP + 4-Phospho-L-aspartate (R00480, EC 2.7.2.4). Catalysed by aspartate kinase: lysC (M832_04810).
2) 4-Phospho-L-aspartate <=> L-Aspartate 4-semialdehyde. L-Aspartate 4-semialdehyde + Orthophosphate + NADP+ <=> 4-Phospho-L-aspartate + NADPH + H+ (R02291, EC 1.2.1.11). Catalysed by aspartate-semialdehyde dehydrogenase: asd (M832_04820).
3) L-Aspartate 4-semialdehyde <=> (2S,4S)-4-Hydroxy-2,3,4,5-tetrahydrodipicolinate. L-Aspartate 4-semialdehyde + Pyruvate <=> (2S,4S)-4-Hydroxy-2,3,4,5-tetrahydrodipicolinate + H2O (R10147, EC 4.3.3.7). Catalysed by 4-hydroxy-tetrahydrodipicolinate synthase: dapA (M832_04790).
4) (2S,4S)-4-Hydroxy-2,3,4,5-tetrahydrodipicolinate <=> 2,3,4,5-Tetrahydrodipicolinate. 2,3,4,5-Tetrahydrodipicolinate + NAD+ + H2O <=> (2S,4S)-4-Hydroxy-2,3,4,5-tetrahydrodipicolinate + NADH + H+ (R04198, EC 1.17.1.8). Catalysed by 4-hydroxy-tetrahydrodipicolinate reductase: dapB (M832_04830). Alternatively: 2,3,4,5-Tetrahydrodipicolinate + NADP+ + H2O <=> (2S,4S)-4-Hydroxy-2,3,4,5-tetrahydrodipicolinate + NADPH + H+ (R04199, EC 1.17.1.8). Catalysed by 4-hydroxy-tetrahydrodipicolinate reductase: dapB.
5) 2,3,4,5-Tetrahydrodipicolinate <=> LL-2,6-Diaminoheptanedioate. LL-2,6-Diaminoheptanedioate + 2-Oxoglutarate <=> 2,3,4,5-Tetrahydrodipicolinate + L-Glutamate + H2O (R07613, EC 2.6.1.83). Catalysed by LL-diaminopimelate aminotransferase: dapL (M832_00820).
6) LL-2,6-Diaminoheptanedioate <=> meso-2,6-Diaminoheptanedioate (R02735, EC 5.1.1.7). Catalysed by diaminopimelate epimerase: dapF (M832_00580).
7) meso-2,6-Diaminoheptanedioate <=> L-Lysine. Reaction R00451. No gene is listed for this step.

## C5 isoprenoid biosynthesis, non-mevalonate pathway (module M00096, partly present)
1) D-Glyceraldehyde 3-phosphate + Pyruvate <=> 1-Deoxy-D-xylulose 5-phosphate. Pyruvate + D-Glyceraldehyde 3-phosphate <=> 1-Deoxy-D-xylulose 5-phosphate + CO2 (R05636, EC 2.2.1.7). Catalysed by 1-deoxy-D-xylulose-5-phosphate synthase: dxs (M832_01250).
2) 1-Deoxy-D-xylulose 5-phosphate <=> 2-C-Methyl-D-erythritol 4-phosphate. 2-C-Methyl-D-erythritol 4-phosphate + NADP+ <=> 1-Deoxy-D-xylulose 5-phosphate + NADPH + H+ (R05688, EC 1.1.1.267). Catalysed by 1-deoxy-D-xylulose-5-phosphate reductoisomerase: dxr (M832_02480).
3) 2-C-Methyl-D-erythritol 4-phosphate <=> 4-(Cytidine 5'-diphospho)-2-C-methyl-D-erythritol. 2-C-Methyl-D-erythritol 4-phosphate + CTP <=> 4-(Cytidine 5'-diphospho)-2-C-methyl-D-erythritol + Diphosphate (R05633, EC 2.7.7.60). Catalysed by 2-C-methyl-D-erythritol 4-phosphate cytidylyltransferase: ispD (M832_09630).
4) 4-(Cytidine 5'-diphospho)-2-C-methyl-D-erythritol <=> 2-Phospho-4-(cytidine 5'-diphospho)-2-C-methyl-D-erythritol. 4-(Cytidine 5'-diphospho)-2-C-methyl-D-erythritol + ATP <=> 2-Phospho-4-(cytidine 5'-diphospho)-2-C-methyl-D-erythritol + ADP (R05634, EC 2.7.1.148). Catalysed by 4-diphosphocytidyl-2-C-methyl-D-erythritol kinase: ispE (M832_05830).
5) 2-Phospho-4-(cytidine 5'-diphospho)-2-C-methyl-D-erythritol <=> 2-C-Methyl-D-erythritol 2,4-cyclodiphosphate. 2-Phospho-4-(cytidine 5'-diphospho)-2-C-methyl-D-erythritol <=> 2-C-Methyl-D-erythritol 2,4-cyclodiphosphate + CMP (R05637, EC 4.6.1.12). Catalysed by 2-C-methyl-D-erythritol 2,4-cyclodiphosphate synthase: ispF (M832_00290).
6) 2-C-Methyl-D-erythritol 2,4-cyclodiphosphate <=> 1-Hydroxy-2-methyl-2-butenyl 4-diphosphate. Reaction R08689 or R10859. No gene is listed for this step.
7) 1-Hydroxy-2-methyl-2-butenyl 4-diphosphate <=> Isopentenyl diphosphate. 1-Hydroxy-2-methyl-2-butenyl 4-diphosphate + 2 Reduced ferredoxin + 2 H+ <=> Isopentenyl diphosphate + 2 Oxidized ferredoxin + H2O (R05884, EC 1.17.7.4). Catalysed by 4-hydroxy-3-methylbut-2-en-1-yl diphosphate reductase: ispH (M832_05140).
8) Isopentenyl diphosphate <=> Dimethylallyl diphosphate. Reaction R01123. No gene is listed for this step.

## Trehalose biosynthesis, D-glucose-1P => trehalose (module M00565, partly present)
1) D-Glucose 1-phosphate <=> ADP-glucose. ATP + D-Glucose 1-phosphate <=> Diphosphate + ADP-glucose (R00948, EC 2.7.7.27). Catalysed by glucose-1-phosphate adenylyltransferase: glgC (M832_09350).
2) ADP-glucose <=> Amylose. ADP-glucose + Amylose <=> ADP + Amylose (R02421, EC 2.4.1.21). Catalysed by starch synthase: glgA (M832_05890).
3) Amylose <=> Starch (R02110, EC 2.4.1.18). Catalysed by 1,4-alpha-glucan branching enzyme: glgB (M832_01000).
4) Starch <=> Maltodextrin. Starch + n H2O <=> (n+1) Maltodextrin (R11261, EC 3.2.1.68). Catalysed by isoamylase: isa3 (M832_02150).
5) Maltodextrin <=> 1-alpha-D-[(1->4)-alpha-D-Glucosyl](n-1)-alpha-D-glucopyranoside. Reaction R01824. No gene is listed for this step.
6) 1-alpha-D-[(1->4)-alpha-D-Glucosyl](n-1)-alpha-D-glucopyranoside <=> alpha,alpha-Trehalose. Reaction R11256. No gene is listed for this step.

## C10-C20 isoprenoid biosynthesis, bacteria (module M00364, partly present)
1) Dimethylallyl diphosphate + Isopentenyl diphosphate <=> Geranyl diphosphate. Dimethylallyl diphosphate + Isopentenyl diphosphate <=> Diphosphate + Geranyl diphosphate (R01658, EC 2.5.1.1). Catalysed by geranylgeranyl diphosphate synthase, type II: ggpP4 (M832_07960).
2) Geranyl diphosphate + Isopentenyl diphosphate <=> trans,trans-Farnesyl diphosphate. Geranyl diphosphate + Isopentenyl diphosphate <=> Diphosphate + trans,trans-Farnesyl diphosphate (R02003, EC 2.5.1.10). Catalysed by geranylgeranyl diphosphate synthase, type II: ggpP4.
3) trans,trans-Farnesyl diphosphate + Isopentenyl diphosphate <=> Geranylgeranyl diphosphate. trans,trans-Farnesyl diphosphate + Isopentenyl diphosphate <=> Diphosphate + Geranylgeranyl diphosphate (R02061, EC 2.5.1.29). Catalysed by geranylgeranyl diphosphate synthase, type II: ggpP4.

## Further reactions
* trans-Anhydromevalonate 5-phosphate <=> Isopentenyl phosphate. trans-Anhydromevalonate 5-phosphate <=> Isopentenyl phosphate + CO2 (R12895, EC 4.1.1.126). Catalysed by flavin prenyltransferase: M832_03320.
* Glycine <=> L-Serine. 5,10-Methylenetetrahydrofolate + Glycine + H2O <=> Tetrahydrofolate + L-Serine (R00945, EC 2.1.2.1). Catalysed by glycine hydroxymethyltransferase: glyA (M832_00560).
* Glycine <=> Ammonia. Glycine + Tetrahydrofolate + NAD+ <=> 5,10-Methylenetetrahydrofolate + Ammonia + CO2 + NADH + H+ (R01221, EC 1.4.1.27). Catalysed by dihydrolipoyl dehydrogenase: lpdA (M832_07150); glycine cleavage system H protein: gcvH (M832_01690).
* Demethylmenaquinol <=> Menaquinol. Demethylmenaquinol + S-Adenosyl-L-methionine <=> Menaquinol + S-Adenosyl-L-homocysteine (R09736, EC 2.1.1.163). Catalysed by demethylmenaquinone methyltransferase / 2-methoxy-6-polyprenyl-1,4-benzoquinol methylase: ubiE (M832_00600).
* 4-Hydroxybenzoate + all-trans-Polyprenyl diphosphate <=> 4-Hydroxy-3-polyprenylbenzoate. all-trans-Polyprenyl diphosphate + 4-Hydroxybenzoate <=> 4-Hydroxy-3-polyprenylbenzoate + Diphosphate (R05000, EC 2.5.1.39). Catalysed by 4-hydroxybenzoate polyprenyltransferase: M832_03310.
* 4-Hydroxy-3-polyprenylbenzoate <=> 2-Polyprenylphenol. 2-Polyprenylphenol + CO2 <=> 4-Hydroxy-3-polyprenylbenzoate (R04985, EC 4.1.1.98). Catalysed by flavin prenyltransferase: M832_03320.
* 2-Methoxy-6-all-trans-polyprenyl-1,4-benzoquinol <=> 5-Methoxy-2-methyl-3-(all-trans-polyprenyl)benzene-1,4-diol. S-Adenosyl-L-methionine + 2-Methoxy-6-all-trans-polyprenyl-1,4-benzoquinol <=> S-Adenosyl-L-homocysteine + 5-Methoxy-2-methyl-3-(all-trans-polyprenyl)benzene-1,4-diol (R09737, EC 2.1.1.201). Catalysed by demethylmenaquinone methyltransferase / 2-methoxy-6-polyprenyl-1,4-benzoquinol methylase: ubiE.
* D-Mannose 6-phosphate <=> D-Mannose 1-phosphate (R01818, EC 5.4.2.8). Catalysed by phosphomannomutase: pgcA (M832_01540).
* Anthraniloyl-CoA <=> 2-Methylquinolin-4-ol. Anthraniloyl-CoA + 2 Malonyl-CoA <=> 2-Methylquinolin-4-ol + 3 CO2 + 3 CoA (R12049, EC 2.3.1.-). Catalysed by acyl carrier protein: acpP (M832_02990).
* (S)-Malate <=> Oxaloacetate. (S)-Malate + NAD+ <=> Oxaloacetate + NADH + H+ (R00342, EC 1.1.1.37). Catalysed by malate dehydrogenase: mdh (M832_05030).
* Phenylpyruvate <=> L-Phenylalanine. L-Phenylalanine + 2-Oxoglutarate <=> Phenylpyruvate + L-Glutamate (R00694, EC 2.6.1.1). Catalysed by aspartate aminotransferase: aspC (M832_08030).
* Acyl-carrier protein + Malonyl-CoA <=> Malonyl-[acyl-carrier protein]. Malonyl-CoA + Acyl-carrier protein <=> CoA + Malonyl-[acyl-carrier protein] (R01626, EC 2.3.1.39). Catalysed by [acyl-carrier-protein] S-malonyltransferase: fabD (M832_02970).
* Acetyl-CoA <=> Malonyl-CoA. ATP + Acetyl-CoA + HCO3- <=> ADP + Orthophosphate + Malonyl-CoA (R00742, EC 6.4.1.2). Catalysed by acetyl-CoA carboxylase, biotin carboxylase subunit: accC (M832_03650); acetyl-CoA carboxylase carboxyl transferase subunit alpha: accA (M832_01880); acetyl-CoA carboxylase carboxyl transferase subunit beta: accD (M832_01560); acetyl-CoA carboxylase biotin carboxyl carrier protein: accB (M832_03640).
* Malonyl-CoA <=> Dodecanoyl-[acyl-carrier protein]. Malonyl-CoA + Acetyl-CoA <=> Dodecanoyl-[acyl-carrier protein] (R11671). Catalysed by 3-oxoacyl-[acyl-carrier protein] reductase: fabG (M832_02980); enoyl-[acyl-carrier protein] reductase I: M832_01970; [acyl-carrier-protein] S-malonyltransferase: fabD.
* L-Aspartate <=> Oxaloacetate. L-Aspartate + 2-Oxoglutarate <=> Oxaloacetate + L-Glutamate (R00355, EC 2.6.1.1). Catalysed by aspartate aminotransferase: aspC.
* Pyruvate <=> Phosphoenolpyruvate. ATP + Pyruvate <=> ADP + Phosphoenolpyruvate (R00200, EC 2.7.1.40). Catalysed by pyruvate kinase: pyk (M832_04480).
* Pyruvate <=> Acetyl-CoA. Pyruvate + CoA + NAD+ <=> Acetyl-CoA + CO2 + NADH + H+ (R00209, EC 1.2.1.104). Catalysed by pyruvate dehydrogenase E1 component subunit alpha: pdhA (M832_02900); pyruvate dehydrogenase E1 component subunit beta: pdhB (M832_02890); dihydrolipoyl dehydrogenase: lpdA; pyruvate dehydrogenase E2 component (dihydrolipoyllysine-residue acetyltransferase): pdhC (M832_02880).
* Oxaloacetate <=> Phosphoenolpyruvate. GTP + Oxaloacetate <=> GDP + Phosphoenolpyruvate + CO2 (R00431, EC 4.1.1.32). Catalysed by phosphoenolpyruvate carboxykinase (GTP): pckG (M832_06960).
* Oxaloacetate <=> Phosphoenolpyruvate. ITP + Oxaloacetate <=> IDP + Phosphoenolpyruvate + CO2 (R00726, EC 4.1.1.32). Catalysed by phosphoenolpyruvate carboxykinase (GTP): pckG.
* 4-Coumarate <=> 4-Hydroxystyrene. 4-Coumarate <=> 4-Hydroxystyrene + CO2 (R02952, EC 4.1.1.102). Catalysed by flavin prenyltransferase: M832_03320.
* L-Tyrosine <=> 3-(4-Hydroxyphenyl)pyruvate. L-Tyrosine + 2-Oxoglutarate <=> 3-(4-Hydroxyphenyl)pyruvate + L-Glutamate (R00734, EC 2.6.1.1). Catalysed by aspartate aminotransferase: aspC.
* Dimethylallyl diphosphate <=> tRNA containing 6-isopentenyladenosine. Dimethylallyl diphosphate + tRNA adenine <=> Diphosphate + tRNA containing 6-isopentenyladenosine (R01122, EC 2.5.1.75). Catalysed by tRNA dimethylallyltransferase: miaA (M832_06240).
* Dimethylallyl diphosphate <=> 1-Hydroxy-2-methyl-2-butenyl 4-diphosphate. Dimethylallyl diphosphate + 2 Oxidized ferredoxin + H2O <=> 1-Hydroxy-2-methyl-2-butenyl 4-diphosphate + 2 Reduced ferredoxin + 2 H+ (R08210, EC 1.17.7.4). Catalysed by 4-hydroxy-3-methylbut-2-en-1-yl diphosphate reductase: ispH.
* 3-[(1-Carboxyvinyl)oxy]benzoate <=> 6-Amino-6-deoxyfutalosine. S-Adenosyl-L-methionine + 3-[(1-Carboxyvinyl)oxy]benzoate + H2O <=> 6-Amino-6-deoxyfutalosine + L-Methionine + HCO3- (R10667, EC 2.5.1.120). Catalysed by aminodeoxyfutalosine synthase: cofH (M832_00620).
* Dehypoxanthine futalosine <=> Cyclic dehypoxanthine futalosine. Dehypoxanthine futalosine + S-Adenosyl-L-methionine <=> Cyclic dehypoxanthine futalosine + 5'-Deoxyadenosine + L-Methionine (R08588, EC 1.21.98.1). Catalysed by cyclic dehypoxanthinyl futalosine synthase: cofH1 (M832_06230).
* L-Valine <=> 3-Methyl-2-oxobutanoic acid. L-Valine + H2O + NAD+ <=> 3-Methyl-2-oxobutanoic acid + Ammonia + NADH + H+ (R01434, EC 1.4.1.9). Catalysed by leucine dehydrogenase: ldh (M832_06150).
* L-Isoleucine <=> (S)-3-Methyl-2-oxopentanoic acid. L-Isoleucine + NAD+ + H2O <=> (S)-3-Methyl-2-oxopentanoic acid + Ammonia + NADH + H+ (R02196, EC 1.4.1.9). Catalysed by leucine dehydrogenase: ldh.
* 2-Oxoglutarate <=> Succinyl-CoA. 2-Oxoglutarate + CoA + NAD+ <=> Succinyl-CoA + CO2 + NADH + H+ (R08549, EC 1.2.1.105). Catalysed by 2-oxoglutarate dehydrogenase E1 component: kgd (M832_02270); dihydrolipoyl dehydrogenase: lpdA; 2-oxoglutarate dehydrogenase E2 component (dihydrolipoamide succinyltransferase): odhB (M832_00490), sucB (M832_02280).
* Uroporphyrinogen I <=> Coproporphyrinogen I. Uroporphyrinogen I <=> Coproporphyrinogen I + 4 CO2 (R04972, EC 4.1.1.37). Catalysed by uroporphyrinogen decarboxylase: hemE.
* Coproporphyrinogen III <=> Coproporphyrin III. Coproporphyrinogen III + 3 Oxygen <=> Coproporphyrin III + 3 Hydrogen peroxide (R04178, EC 1.3.3.15). Catalysed by protoporphyrinogen/coproporphyrinogen III oxidase: hemG.
* 3-Phospho-D-glycerate <=> 3-Phospho-D-glyceroyl phosphate. ATP + 3-Phospho-D-glycerate <=> ADP + 3-Phospho-D-glyceroyl phosphate (R01512, EC 2.7.2.3). Catalysed by phosphoglycerate kinase: pgk (M832_08630).
* 2-Phospho-D-glycerate <=> Phosphoenolpyruvate. 2-Phospho-D-glycerate <=> Phosphoenolpyruvate + H2O (R00658, EC 4.2.1.11). Catalysed by enolase 1/2/3: eno (M832_07460).
* 2-Phospho-D-glycerate <=> 3-Phospho-D-glycerate (R01518, EC 5.4.2.11). Catalysed by 2,3-bisphosphoglycerate-dependent phosphoglycerate mutase: gpmA (M832_06830).
* CDP-diacylglycerol <=> Phosphatidylserine. CDP-diacylglycerol + L-Serine <=> CMP + Phosphatidylserine (R01800, EC 2.7.8.8). Catalysed by CDP-diacylglycerol---serine O-phosphatidyltransferase: M832_05500.
* Phosphatidylserine <=> Phosphatidylethanolamine. Phosphatidylserine <=> Phosphatidylethanolamine + CO2 (R02055, EC 4.1.1.65). Catalysed by phosphatidylserine decarboxylase: psd (M832_07080).
* Phosphatidate <=> CDP-diacylglycerol. CTP + Phosphatidate <=> Diphosphate + CDP-diacylglycerol (R01799, EC 2.7.7.41). Catalysed by phosphatidate cytidylyltransferase: cdsA (M832_00060).
* Phosphatidate <=> 1-Acyl-sn-glycerol 3-phosphate. Phosphatidate + CoA <=> 1-Acyl-sn-glycerol 3-phosphate + Acyl-CoA (R02241, EC 2.3.1.51). Catalysed by 1-acyl-sn-glycerol-3-phosphate acyltransferase: M832_00040, M832_06130.
* ADP <=> ATP. ATP + NDP <=> ADP + Nucleoside triphosphate (R00331, EC 2.7.4.6). Catalysed by nucleoside-diphosphate kinase: ndk (M832_09230).
* sn-Glycerol 3-phosphate <=> Glycerone phosphate. sn-Glycerol 3-phosphate + NAD+ <=> Glycerone phosphate + NADH + H+ (R00842, EC 1.1.1.94). Catalysed by glycerol-3-phosphate dehydrogenase (NAD(P)+): gpsA (M832_06920).
* sn-Glycerol 3-phosphate <=> Glycerone phosphate. sn-Glycerol 3-phosphate + NADP+ <=> Glycerone phosphate + NADPH + H+ (R00844, EC 1.1.1.94). Catalysed by glycerol-3-phosphate dehydrogenase (NAD(P)+): gpsA.
* D-Ribulose 5-phosphate <=> D-Xylulose 5-phosphate (R01529, EC 5.1.3.1). Catalysed by ribulose-phosphate 3-epimerase: rpe (M832_03620).
* 2-Polyprenyl-6-methoxy-1,4-benzoquinone <=> 2-Polyprenyl-3-methyl-6-methoxy-1,4-benzoquinone. 2-Polyprenyl-6-methoxy-1,4-benzoquinone + S-Adenosyl-L-methionine <=> 2-Polyprenyl-3-methyl-6-methoxy-1,4-benzoquinone + S-Adenosyl-L-homocysteine (R08774). Catalysed by demethylmenaquinone methyltransferase / 2-methoxy-6-polyprenyl-1,4-benzoquinol methylase: ubiE.
* D-Fructose 6-phosphate <=> D-Fructose 1,6-bisphosphate. ATP + D-Fructose 6-phosphate <=> ADP + D-Fructose 1,6-bisphosphate (R00756, EC 2.7.1.11). Catalysed by 6-phosphofructokinase 1: pfp-BETA1 (M832_03890).
* D-Fructose 1,6-bisphosphate <=> Glycerone phosphate + D-Glyceraldehyde 3-phosphate (R01068, EC 4.1.2.13). Catalysed by fructose-bisphosphate aldolase, class I: fbaB (M832_03150).
* D-Glyceraldehyde 3-phosphate <=> Glycerone phosphate (R01015, EC 5.3.1.1). Catalysed by triosephosphate isomerase (TIM): tpiA (M832_01290).
* D-Glyceraldehyde 3-phosphate <=> 3-Phospho-D-glyceroyl phosphate. D-Glyceraldehyde 3-phosphate + Orthophosphate + NAD+ <=> 3-Phospho-D-glyceroyl phosphate + NADH + H+ (R01061, EC 1.2.1.12). Catalysed by glyceraldehyde 3-phosphate dehydrogenase (phosphorylating): gap (M832_09180).
* D-Glyceraldehyde 3-phosphate + D-Fructose 6-phosphate <=> D-Erythrose 4-phosphate + D-Xylulose 5-phosphate. D-Fructose 6-phosphate + D-Glyceraldehyde 3-phosphate <=> D-Erythrose 4-phosphate + D-Xylulose 5-phosphate (R01067, EC 2.2.1.1). Catalysed by transketolase: tkt (M832_06420).
* D-Glyceraldehyde 3-phosphate + Sedoheptulose 7-phosphate <=> D-Xylulose 5-phosphate + D-Ribose 5-phosphate. Sedoheptulose 7-phosphate + D-Glyceraldehyde 3-phosphate <=> D-Ribose 5-phosphate + D-Xylulose 5-phosphate (R01641, EC 2.2.1.1). Catalysed by transketolase: tkt.
* D-Ribose 5-phosphate <=> D-Ribulose 5-phosphate (R01056, EC 5.3.1.6). Catalysed by ribose 5-phosphate isomerase A: rpiA (M832_04110).
* D-Glyceraldehyde 3-phosphate + Sedoheptulose 7-phosphate <=> D-Erythrose 4-phosphate + D-Fructose 6-phosphate. Sedoheptulose 7-phosphate + D-Glyceraldehyde 3-phosphate <=> D-Erythrose 4-phosphate + D-Fructose 6-phosphate (R08575, EC 2.2.1.2). Catalysed by transaldolase: tal (M832_04630).
* D-Fructose 6-phosphate <=> D-Fructose 1,6-bisphosphate. Diphosphate + D-Fructose 6-phosphate <=> Orthophosphate + D-Fructose 1,6-bisphosphate (R00764, EC 2.7.1.90). Catalysed by diphosphate-dependent phosphofructokinase: pfp-BETA2 (M832_03910).
* 2-Oxoadipate <=> Glutaryl-CoA. 2-Oxoadipate + CoA + NAD+ <=> Glutaryl-CoA + CO2 + NADH + H+ (R01933, EC 1.2.1.-). Catalysed by dihydrolipoyl dehydrogenase: lpdA; 2-oxoglutarate dehydrogenase E2 component (dihydrolipoamide succinyltransferase): odhB, sucB.
* L-Arginine <=> Agmatine. L-Arginine <=> Agmatine + CO2 (R00566, EC 4.1.1.19). Catalysed by arginine decarboxylase: aaxB (M832_04990).
* (S)-Malate <=> Fumarate. (S)-Malate <=> Fumarate + H2O (R01082, EC 4.2.1.2). Catalysed by fumarate hydratase, class II: fumC (M832_05180).
* alpha-D-Glucose 6-phosphate <=> beta-D-Glucose 6-phosphate (R02739, EC 5.3.1.9). Catalysed by glucose-6-phosphate isomerase: pgi (M832_05050).
* beta-D-Glucose 6-phosphate <=> D-Glucono-1,5-lactone 6-phosphate. beta-D-Glucose 6-phosphate + NADP+ <=> D-Glucono-1,5-lactone 6-phosphate + NADPH + H+ (R02736, EC 1.1.1.363, 1.1.1.49). Catalysed by glucose-6-phosphate 1-dehydrogenase: zwf (M832_03520).
* D-Glucono-1,5-lactone 6-phosphate <=> 6-Phospho-D-gluconate. D-Glucono-1,5-lactone 6-phosphate + H2O <=> 6-Phospho-D-gluconate (R02035, EC 3.1.1.31). Catalysed by 6-phosphogluconolactonase: pgl (M832_03510).
* 6-Phospho-D-gluconate <=> D-Ribulose 5-phosphate. 6-Phospho-D-gluconate + NADP+ <=> D-Ribulose 5-phosphate + CO2 + NADPH + H+ (R01528, EC 1.1.1.44). Catalysed by 6-phosphogluconate dehydrogenase: gnd (M832_02400).
* 6-Phospho-D-gluconate <=> D-Ribulose 5-phosphate. 6-Phospho-D-gluconate + NAD+ <=> D-Ribulose 5-phosphate + CO2 + NADH + H+ (R10221, EC 1.1.1.343). Catalysed by 6-phosphogluconate dehydrogenase: gnd.
* beta-D-Glucose 6-phosphate <=> D-Glucono-1,5-lactone 6-phosphate. beta-D-Glucose 6-phosphate + NAD+ <=> D-Glucono-1,5-lactone 6-phosphate + NADH + H+ (R10907, EC 1.1.1.363). Catalysed by glucose-6-phosphate 1-dehydrogenase: zwf.
* alpha-D-Glucose 6-phosphate <=> beta-D-Fructose 6-phosphate (R02740, EC 5.3.1.9). Catalysed by glucose-6-phosphate isomerase: pgi.
* alpha-D-Glucose 6-phosphate <=> D-Fructose 6-phosphate (R13199, EC 5.3.1.9). Catalysed by glucose-6-phosphate isomerase: pgi.
* D-Glucose 6-phosphate <=> D-Fructose 6-phosphate (R00771, EC 5.3.1.9). Catalysed by glucose-6-phosphate isomerase: pgi.
* Starch <=> D-Glucose 1-phosphate. Starch + Orthophosphate <=> Amylose + D-Glucose 1-phosphate (R02111, EC 2.4.1.1). Catalysed by glycogen phosphorylase: glgP (M832_02870); 4-alpha-glucanotransferase: malQ (M832_02680).
* Succinate <=> Succinyl-CoA. ATP + Succinate + CoA <=> ADP + Orthophosphate + Succinyl-CoA (R00405, EC 6.2.1.5). Catalysed by succinyl-CoA synthetase alpha subunit: scoA (M832_05560); succinyl-CoA synthetase beta subunit: sucC (M832_05570).
* Succinate <=> Fumarate. Quinone + Succinate <=> Hydroquinone + Fumarate (R02164, EC 1.3.5.1). Catalysed by succinate dehydrogenase flavoprotein subunit: sdhA (M832_07530); succinate dehydrogenase iron-sulfur subunit: sdhB (M832_07520); succinate dehydrogenase cytochrome b subunit: M832_07540.
* Fe-coproporphyrin III <=> Coproporphyrin III. Fe-coproporphyrin III + 2 H+ <=> Coproporphyrin III + Fe2+ (R11329, EC 4.99.1.9). Catalysed by protoporphyrin/coproporphyrin ferrochelatase: hemH.
* Aminofructose 6-phosphate <=> Iminoerythrose 4-phosphate. Aminofructose 6-phosphate + D-Ribose 5-phosphate <=> Iminoerythrose 4-phosphate + Sedoheptulose 7-phosphate (R06590, EC 2.2.1.1). Catalysed by transketolase: tkt.
* AMP <=> ADP. ATP + AMP <=> 2 ADP (R00127, EC 2.7.4.3). Catalysed by adenylate kinase: adk (M832_03470), adk_2 (M832_05200).
* Xanthosine 5'-phosphate <=> Xanthosine. Xanthosine 5'-phosphate + H2O <=> Xanthosine + Orthophosphate (R02719, EC 3.1.3.5). Catalysed by 5'/3'-nucleotidase: surE (M832_03340).
* L-Leucine <=> 4-Methyl-2-oxopentanoate. L-Leucine + H2O + NAD+ <=> 4-Methyl-2-oxopentanoate + Ammonia + NADH + H+ (R01088, EC 1.4.1.9). Catalysed by leucine dehydrogenase: ldh.
* Apo-[acyl-carrier protein] <=> Acyl-carrier protein. CoA + Apo-[acyl-carrier protein] <=> Adenosine 3',5'-bisphosphate + Acyl-carrier protein (R01625, EC 2.7.8.7). Catalysed by holo-[acyl-carrier protein] synthase: acpS (M832_02810).
* 2-Octaprenyl-6-methoxy-1,4-benzoquinone <=> 2-Octaprenyl-3-methyl-6-methoxy-1,4-benzoquinone. 2-Octaprenyl-6-methoxy-1,4-benzoquinone + S-Adenosyl-L-methionine <=> 2-Octaprenyl-3-methyl-6-methoxy-1,4-benzoquinone + S-Adenosyl-L-homocysteine (R04990). Catalysed by demethylmenaquinone methyltransferase / 2-methoxy-6-polyprenyl-1,4-benzoquinol methylase: ubiE.
* (S)-3-Methyl-2-oxopentanoic acid + Enzyme N6-(lipoyl)lysine <=> [Dihydrolipoyllysine-residue (2-methylpropanoyl)transferase] S-(2-methylbutanoyl)dihydrolipoyllysine + CO2 (R04225, EC 1.2.4.4). Catalysed by 2-oxoisovalerate dehydrogenase E1 component: M832_01420.
* Enzyme N6-(dihydrolipoyl)lysine + NAD+ <=> Enzyme N6-(lipoyl)lysine + NADH + H+ (R07618, EC 1.8.1.4). Catalysed by dihydrolipoyl dehydrogenase: lpdA.

## Other genes on the map
* plsX (M832_05750): Phosphate acyltransferase [K03621; EC 2.3.1.274]

## Modules complete in this genome
* Shikimate pathway, phosphoenolpyruvate + erythrose-4P => chorismate (M00022)
* Heme biosynthesis, plants and bacteria, glutamate => heme (M00121)
